Genome-scale model of Yarrowia lipolytica W29 (yhong075-sketch/iyali26_gem): Vitamin B6 metabolism
Organism: Yarrowia lipolytica
8 reactions and 6 genes.

- H2O + oxygen + pyridoxamine 5'-phosphate → ammonium + hydrogen peroxide + pyridoxal 5'-phosphate in the cytoplasm. pyridoxamine 5'-phosphate oxidase (EC 1.4.3.5), encoded by YALI1_D17482g [YALI1D17482g]. Rhea 15817, 15818; KEGG R00277; MetaNetX MNXR103355.
- oxygen + pyridoxine 5'-phosphate ⇌ hydrogen peroxide + pyridoxal 5'-phosphate in the cytoplasm. pyridoxine 5'-phosphate oxidase (EC 1.4.3.5), encoded by YALI1_D17482g [YALI1D17482g]. Rhea 15149, 15150; KEGG R00278; MetaNetX MNXR102438.
- oxygen + pyridoxine → hydrogen peroxide + pyridoxal in the cytoplasm. pyridoxine oxidase (EC 1.4.3.5), encoded by YALI1_D17482g [YALI1D17482g]. Rhea 15033, 15034; KEGG R01711; MetaNetX MNXR103363.
- 2 H2O + ammonium + 0.5 oxygen + pyridoxal + H+_p+1 → 2 hydrogen peroxide + pyridoxamine in the cytoplasm. pyridoxal oxidase (EC 1.4.3.5), encoded by YALI1_D17482g [YALI1D17482g]. MetaNetX MNXR103365.
- NADP(+)_C21H28N7O17P3 + pyridoxine ⇌ H+_p+1 + NADPH + pyridoxal in the cytoplasm. Pyridoxine:NADP+ 4-oxidoreductase (EC 1.1.1.65), encoded by YALI1_F03136g [YALI1F03136g]. Rhea 16129, 16130; KEGG R01708; MetaNetX MNXR103366.
- H2O + 4-(phosphonooxy)-L-threonine + 2 H+_p+1 → phosphate + 4-hydroxy-L-threonine in the cytoplasm. 4-hydroxy-L-threonine synthase (EC 4.2.3.1), encoded by YALI1_F30459g [YALI1F30459g]. Rhea 30659, 30660; KEGG R05086; MetaNetX MNXR95024.
- D-ribulose 5-phosphate + L-glutamine + glyceraldehyde 3-phosphate + 2 H+_p+1 → 3 H2O + phosphate + L-glutamate + pyridoxal 5'-phosphate in the cytoplasm. NO NAME (EC 3.5.1.2, 4.3.3.6), encoded by YALI1_E24461g [YALI1E24461g] and YALI1_C33299g [YALI1C33299g]. MetaNetX MNXR146192.
- ATP + pyridoxine → ADP + pyridoxine 5'-phosphate in the cytoplasm. pyridoxine kinase (EC 2.7.1.35, 2.7.1.-), encoded by COBRAProtein874 [YALI1A08512g]. Rhea 25108, 25109; KEGG R01909; MetaNetX MNXR103362.